One subsystem of AA2 (Toepfer-Lab/C7-maize-syncom), a genome-scale metabolic model of an organism or community that the file does not name: 6 reactions and 10 genes.
The model file names no subsystems; reactions are grouped by the subsystem or pathway that their identifiers have in BiGG, VMH, KEGG or MetaCyc, so a group may be only a fragment of its pathway.

reaction | equation | compartment | EC | gene rule | PMID
UDP N acetylglucosamine diphosphorylase | N-Acetyl-D-glucosamine 1-phosphate + H+ + UTP ⇌ Diphosphate + UDP-N-acetyl-D-galactosamine | cytosol | 2.7.7.23 | WP_079212997.1 | -
Glutamine synthetase | ATP + L-Glutamate + Ammonium → ADP + L-Glutamine + H+ + Phosphate | cytosol | 6.3.1.2 | WP_007874907.1 or WP_079210852.1 or WP_079213091.1 | -
Glutaminase | L-Glutamine + H2O → L-Glutamate + Ammonium | cytosol | 1.4.1.13, 1.4.7.1, 3.5.1.2, 3.5.1.38, 4.3.3.6, 6.3.4.2, 6.3.5.2, 6.3.5.4, 6.3.5.5 | WP_007878120.1 | -
Glutamate dehydrogenase  NAD | L-Glutamate + H2O + NAD+ ⇌ 2-Oxoglutarate + H+ + NADH + Ammonium | cytosol | 1.4.1.2, 1.4.1.3, 1.4.1.4 | WP_064321104.1 | -
Glutamate synthase  NADH2 | 2-Oxoglutarate + L-Glutamine + H+ + NADH → 2 L-Glutamate + NAD+ | cytosol | 1.4.1.14 | WP_079213212.1 and WP_079213213.1 | -
Glutamate synthase (NADPH) | 2-Oxoglutarate + L-Glutamine + H+ + NADPH → 2 L-Glutamate + NADP+ | cytosol | 1.4.1.13 | WP_079211860.1 or WP_079213076.1 or WP_079213213.1 or (WP_079213212.1 and WP_079213213.1) | -

Genes: WP_007874907.1, WP_079210852.1, WP_079213091.1, WP_064321104.1, WP_007878120.1, WP_079213212.1, WP_079213213.1, WP_079211860.1, WP_079213076.1, WP_079212997.1

Subsystem: Glutamate metabolism